Pathway: Nicotinate and nicotinamide metabolism - Acinetobacter baumannii MDR-ZJ06
KEGG pathway abz00760
Organism: Acinetobacter baumannii MDR-ZJ06 (Prokaryotes > Bacteria > other Gammaproteobacteria > Acinetobacter)
The steps and any description are KEGG's general ones. This genome's genes are matched to them by orthology.
Class: Metabolism > Metabolism of cofactors and vitamins

## NAD biosynthesis, aspartate => quinolinate => NAD (module M00115, partly present)
(1) L-Aspartate => Iminoaspartate. L-Aspartate + Oxygen <=> Iminoaspartate + Hydrogen peroxide (R00481, EC 1.4.3.16). Catalysed by L-aspartate oxidase: ABZJ_02985. Alternatively: L-Aspartate + NAD+ <=> Iminoaspartate + NADH + H+ (R07410, EC 1.4.1.21). Catalysed by aspartate dehydrogenase: ABZJ_01057. Alternatively: L-Aspartate + NADP+ <=> Iminoaspartate + NADPH + H+ (R07407, EC 1.4.1.21). Catalysed by aspartate dehydrogenase: ABZJ_01057.
(2) Iminoaspartate => Quinolinate. Quinolinate + 2 H2O + Orthophosphate <=> Iminoaspartate + Glycerone phosphate (R04292, EC 2.5.1.72). Catalysed by quinolinate synthase: nadA (ABZJ_00692).
(3) Quinolinate => Nicotinate D-ribonucleotide. Nicotinate D-ribonucleotide + Diphosphate + CO2 <=> Quinolinate + 5-Phospho-alpha-D-ribose 1-diphosphate (R03348, EC 2.4.2.19). Catalysed by nicotinate-nucleotide pyrophosphorylase (carboxylating): ABZJ_00069.
(4) Nicotinate D-ribonucleotide <=> Deamino-NAD+. Reaction R03005. No gene is listed for this step.
(5) Deamino-NAD+ => NAD+. ATP + Deamino-NAD+ + L-Glutamine + H2O <=> AMP + Diphosphate + NAD+ + L-Glutamate (R00257, EC 6.3.5.1). Catalysed by NAD+ synthase (glutamine-hydrolysing): ABZJ_00850.

## Further reactions
* Succinate semialdehyde => Succinate. Succinate semialdehyde + NAD+ + H2O <=> Succinate + NADH + H+ (R00713, EC 1.2.1.16). Catalysed by succinate-semialdehyde dehydrogenase / glutarate-semialdehyde dehydrogenase: ABZJ_00847, ABZJ_01530, ABZJ_03666.
* Succinate semialdehyde => Succinate. Succinate semialdehyde + NADP+ + H2O <=> Succinate + NADPH + H+ (R00714, EC 1.2.1.16, 1.2.1.79). Catalysed by succinate-semialdehyde dehydrogenase / glutarate-semialdehyde dehydrogenase: ABZJ_00847, ABZJ_01530, ABZJ_03666.
* Nicotinate D-ribonucleotide <=> Nicotinate. Nicotinate D-ribonucleotide + Diphosphate + ADP + Orthophosphate <=> Nicotinate + 5-Phospho-alpha-D-ribose 1-diphosphate + ATP + H2O + H+ (R01724, EC 6.3.4.21). Catalysed by nicotinate phosphoribosyltransferase: pncB (ABZJ_03772).
* Nicotinate D-ribonucleotide => Nicotinate D-ribonucleoside. Nicotinate D-ribonucleotide + H2O <=> Nicotinate D-ribonucleoside + Orthophosphate (R03346, EC 3.1.3.5). Catalysed by 5'-nucleotidase: ABZJ_01962; 5'/3'-nucleotidase: ABZJ_02887.
* Deamino-NAD+ => Nicotinate D-ribonucleotide. Deamino-NAD+ + H2O <=> AMP + Nicotinate D-ribonucleotide (R03004, EC 3.6.1.22, 3.6.1.9). Catalysed by NAD+ diphosphatase: ABZJ_01241; nucleoside triphosphate diphosphatase: ABZJ_00619.
* Nicotinamide => Nicotinate. Nicotinamide + H2O <=> Nicotinate + Ammonia (R01268, EC 3.5.1.19). Catalysed by nicotinamidase/pyrazinamidase: ABZJ_03808.
* NAD+ => Nicotinamide D-ribonucleotide. NAD+ + H2O <=> AMP + Nicotinamide D-ribonucleotide (R00103, EC 3.6.1.22, 3.6.1.9). Catalysed by NAD+ diphosphatase: ABZJ_01241; nucleoside triphosphate diphosphatase: ABZJ_00619.
* NAD+ => NADP+. ATP + NAD+ <=> ADP + NADP+ (R00104, EC 2.7.1.23). Catalysed by NAD+ kinase: ABZJ_02673.
* NAD+ <=> NADP+. NADPH + NAD+ <=> NADP+ + NADH (R00112, EC 1.6.1.1). Catalysed by NAD(P) transhydrogenase: ABZJ_02724.
* NAD+ => Nicotinamide. NAD+ + Histone N6-acetyl-L-lysine + H2O <=> Nicotinamide + Histone-L-lysine + O-Acetyl-ADP-ribose + H+ (R10633, EC 2.3.1.286). Catalysed by NAD-dependent protein deacetylase/lipoamidase: ABZJ_01739.
* NAD+ => Nicotinamide. NAD+ + Protein N6-acetyl-L-lysine + H2O <=> Nicotinamide + Protein lysine + O-Acetyl-ADP-ribose + H+ (R10634, EC 2.3.1.286). Catalysed by NAD-dependent protein deacetylase/lipoamidase: ABZJ_01739.
* NAD+ <=> NADP+. NADPH + NAD+ + H+ <=> NADP+ + NADH + H+ (R13176, EC 7.1.1.1). Catalysed by proton-translocating NAD(P)+ transhydrogenase subunit alpha: ABZJ_00605, ABZJ_00606; proton-translocating NAD(P)+ transhydrogenase subunit beta: ABZJ_00607.
* Nicotinamide D-ribonucleotide <=> Nicotinamide. Nicotinamide D-ribonucleotide + Diphosphate <=> Nicotinamide + 5-Phospho-alpha-D-ribose 1-diphosphate (R01271, EC 2.4.2.12). Catalysed by nicotinamide phosphoribosyltransferase: ABZJ_02049.
* Nicotinamide D-ribonucleotide => Nicotinate D-ribonucleotide. Nicotinamide D-ribonucleotide + H2O <=> Nicotinate D-ribonucleotide + Ammonia (R02322, EC 3.5.1.42). Catalysed by nicotinamide-nucleotide amidase: ABZJ_01325, ABZJ_01584.
* Nicotinamide D-ribonucleotide => Nicotinamide-beta-riboside. Nicotinamide D-ribonucleotide + H2O <=> Nicotinamide-beta-riboside + Orthophosphate (R02323, EC 3.1.3.5). Catalysed by 5'-nucleotidase: ABZJ_01962; 5'/3'-nucleotidase: ABZJ_02887.
